Ubiquinone and other terpenoid-quinone biosynthesis in Bacteroidales bacterium H4
Subsystem of 1807752.0 (lanl/friendlyNets), a genome-scale metabolic model of Bacteroidales bacterium H4. It holds 11 reactions and 7 genes.
The model file names no subsystems; reactions are grouped by the subsystem or pathway that their identifiers have in BiGG, VMH, KEGG or MetaCyc, so a group may be only a fragment of its pathway.

- 2-Oxoglutarate + L-Tyrosine <=> L-Glutamate + p-hydroxyphenylpyruvate in the cytosol. L-Tyrosine:2-oxoglutarate aminotransferase (EC 2.6.1.1, 2.6.1.5, 2.6.1.57), encoded by MDA3823045.1 or MDA3822696.1 or MDA3823002.1.
- 4-Hydroxybenzoate + Farnesylfarnesylgeraniol => 3-Octaprenyl-4-hydroxybenzoate + PPi + H+ in the cytosol. all-trans-octaprenyl-diphosphate:4-hydroxybenzoate 3-octaprenyltransferase (EC 2.5.1.-, 2.5.1.39), no gene assigned.
- Chorismate => Isochorismate in the cytosol. Chorismate hydroxymutase (EC 5.4.4.2, 5.4.99.6), no gene assigned.
- 2-Oxoglutarate + H+ + Isochorismate => 2-Succinyl-5-enolpyruvyl-6-hydroxy-3-cyclohexene-1-carboxylate + CO2 in the cytosol. 2-succinyl-5-enolpyruvyl-6-hydroxy-3-cyclohexene-1-carboxylate synthase (EC 2.2.1.9), encoded by MDA3821610.1.
- 2-Succinyl-5-enolpyruvyl-6-hydroxy-3-cyclohexene-1-carboxylate => Pyruvate + SHCHC in the cytosol. 2-succinyl-6-hydroxy-2,4-cyclohexadiene-1-carboxylate synthase (EC 4.2.99.20), no gene assigned.
- SHCHC => H2O + Succinylbenzoate in the cytosol. (1R,6R)-6-hydroxy-2-succinylcyclohexa-2,4-diene-1-carboxylate hydrolyase (2-succinylbenzoate-forming) (EC 4.2.1.113), encoded by MDA3822323.1.
- Succinylbenzoate + ATP + CoA => PPi + AMP + H+ + Succinylbenzoyl-CoA in the cytosol. O-Succinylbenzoate:CoA ligase (AMP-forming) (EC 6.2.1.26), encoded by MDA3822322.1.
- H+ + Succinylbenzoyl-CoA => 1,4-Dihydroxy-2-naphthoyl-CoA + H2O in the cytosol. 4-(2-carboxyphenyl)-4-oxobutanoyl-CoA dehydratase (cyclizing) (EC 4.1.3.36), encoded by MDA3821460.1.
- 2-Octaprenyl-6-methoxyphenol + NADPH + O2 => H2O + NADP + H+ + 2-Octaprenyl-6-methoxy-1,4-benzoquinone in the cytosol. rxn03396 (EC 1.14.13.-), no gene assigned.
- 2-Octaprenyl-6-methoxy-1,4-benzoquinone + S-Adenosyl-L-methionine => 2-Octaprenyl-3-methyl-6-methoxy-1,4-benzoquinone + S-Adenosyl-homocysteine + H+ in the cytosol. rxn03397_c0 (EC 2.1.1.201), no gene assigned.
- NADPH + O2 + H+ + 2-Octaprenyl-3-methyl-6-methoxy-1,4-benzoquinone => 2-Octaprenyl-3-methyl-5-hydroxy-6-methoxy-1,4-benzoquinone + H2O + NADP in the cytosol. 2-Octaprenyl-3-methyl-6-methoxy-1,4-benzoquinone ,NADPH2:oxygen oxidoreductase (EC 1.14.13.-), no gene assigned.